Carbon metabolism - Pseudomonas viridiflava
KEGG pathway pvd01200
Organism: Pseudomonas viridiflava (Prokaryotes > Bacteria > other Gammaproteobacteria > Pseudomonas)
Projected from a reference pathway through KEGG orthologs, so not all of it need apply to this organism.
Only part of this genome's gene assignments is listed here.
Class: Pathway map

Carbon metabolism is the most basic aspect of life. This map presents an overall view of central carbon metabolism, where the number of carbons is shown for each compound denoted by a circle, excluding a cofactor (CoA, CoM, THF, or THMPT) that is replaced by an asterisk. The map contains carbon utilization pathways of glycolysis (map00010), pentose phosphate pathway (map00030), and citrate cycle (map00020), and six known carbon fixation pathways (map00710 and map00720) as well as some pathways of methane metabolism (map00680). The six carbon fixation pathways are: (1) reductive pentose phosphate cycle (Calvin cycle) in plants and cyanobacteria that perform oxygenic photosynthesis, (2) reductive citrate cycle in photosynthetic green sulfur bacteria and some chemolithoautotrophs, (3) 3-hydroxypropionate bi-cycle in photosynthetic green nonsulfur bacteria, two variants of 4-hydroxybutyrate pathways in Crenarchaeota called (4) hydroxypropionate-hydroxybutyrate cycle and (5) dicarboxylate-hydroxybutyrate cycle, and (6) reductive acetyl-CoA pathway in methanogenic bacteria.

## Pentose phosphate pathway (Pentose phosphate cycle) (module M00004, complete in this genome)
(1) beta-D-Glucose 6-phosphate => D-Glucono-1,5-lactone 6-phosphate. beta-D-Glucose 6-phosphate + NADP+ <=> D-Glucono-1,5-lactone 6-phosphate + NADPH + H+ (R02736, EC 1.1.1.363, 1.1.1.49). Catalysed by glucose-6-phosphate 1-dehydrogenase: zwf (CFBP1590__3023), zwf (CFBP1590__4225). Alternatively: beta-D-Glucose 6-phosphate + NAD+ <=> D-Glucono-1,5-lactone 6-phosphate + NADH + H+ (R10907, EC 1.1.1.363). Catalysed by glucose-6-phosphate 1-dehydrogenase: zwf.
(2) D-Glucono-1,5-lactone 6-phosphate => 6-Phospho-D-gluconate. D-Glucono-1,5-lactone 6-phosphate + H2O <=> 6-Phospho-D-gluconate (R02035, EC 3.1.1.31). Catalysed by 6-phosphogluconolactonase: pgl (CFBP1590__4224); 6-phosphogluconolactonase: CFBP1590__2628, CFBP1590__3753.
(3) 6-Phospho-D-gluconate => D-Ribulose 5-phosphate. 6-Phospho-D-gluconate + NADP+ <=> D-Ribulose 5-phosphate + CO2 + NADPH + H+ (R01528, EC 1.1.1.44). Catalysed by 6-phosphogluconate dehydrogenase: CFBP1590__3024. Alternatively: 6-Phospho-D-gluconate + NAD+ <=> D-Ribulose 5-phosphate + CO2 + NADH + H+ (R10221, EC 1.1.1.343). Catalysed by 6-phosphogluconate dehydrogenase: CFBP1590__3024.
(4) D-Ribulose 5-phosphate <=> D-Xylulose 5-phosphate (R01529, EC 5.1.3.1). Catalysed by ribulose-phosphate 3-epimerase: rpe (CFBP1590_0673).
(5) From the product of step 3: D-Ribulose 5-phosphate <=> D-Ribose 5-phosphate. D-Ribose 5-phosphate <=> D-Ribulose 5-phosphate (R01056, EC 5.3.1.6). Catalysed by ribose 5-phosphate isomerase A: rpiA (CFBP1590__5115); ribose 5-phosphate isomerase B: CFBP1590__2695.
(6) D-Ribose 5-phosphate + D-Xylulose 5-phosphate <=> Sedoheptulose 7-phosphate + D-Glyceraldehyde 3-phosphate. Sedoheptulose 7-phosphate + D-Glyceraldehyde 3-phosphate <=> D-Ribose 5-phosphate + D-Xylulose 5-phosphate (R01641, EC 2.2.1.1). Catalysed by transketolase: tktA (CFBP1590_0506), CFBP1590__2734, CFBP1590__2735, CFBP1590__4182, CFBP1590__4183.
(7) Sedoheptulose 7-phosphate + D-Glyceraldehyde 3-phosphate <=> D-Erythrose 4-phosphate + D-Fructose 6-phosphate (R08575, EC 2.2.1.2). Catalysed by transaldolase: tal (CFBP1590__1976).
(8) D-Erythrose 4-phosphate + D-Xylulose 5-phosphate <=> D-Fructose 6-phosphate + D-Glyceraldehyde 3-phosphate. D-Fructose 6-phosphate + D-Glyceraldehyde 3-phosphate <=> D-Erythrose 4-phosphate + D-Xylulose 5-phosphate (R01067, EC 2.2.1.1). Catalysed by transketolase: tktA, CFBP1590__2734, CFBP1590__2735, CFBP1590__4182, CFBP1590__4183.
(9) D-Fructose 6-phosphate <=> alpha-D-Glucose 6-phosphate. alpha-D-Glucose 6-phosphate <=> D-Fructose 6-phosphate (R13199, EC 5.3.1.9). Catalysed by glucose-6-phosphate isomerase: pgi (CFBP1590__4484).
(10) alpha-D-Glucose 6-phosphate <=> beta-D-Glucose 6-phosphate (R02739, EC 5.3.1.9). Catalysed by glucose-6-phosphate isomerase: pgi.

## Citrate cycle (TCA cycle, Krebs cycle) (module M00009, complete in this genome)
(1) Acetyl-CoA + Oxaloacetate <=> Citrate. Citrate + CoA <=> Acetyl-CoA + H2O + Oxaloacetate (R00351, EC 2.3.3.1, 2.3.3.5). Catalysed by citrate synthase: gltA (CFBP1590__2052); 2-methylcitrate synthase: prpC (CFBP1590__2136).
(2) Citrate => Isocitrate. Citrate <=> cis-Aconitate + H2O (R01325, EC 4.2.1.3). Catalysed by aconitate hydratase: acnA (CFBP1590__1883); aconitate hydratase 2 / 2-methylisocitrate dehydratase: acnB (CFBP1590__3735). Then: Isocitrate <=> cis-Aconitate + H2O (R01900, EC 4.2.1.3). Catalysed by aconitate hydratase: acnA; aconitate hydratase 2 / 2-methylisocitrate dehydratase: acnB. Alternatively: Citrate <=> Isocitrate (R01324, EC 4.2.1.3). Catalysed by aconitate hydratase: acnA; aconitate hydratase 2 / 2-methylisocitrate dehydratase: acnB.
(3) Isocitrate => 2-Oxoglutarate. Isocitrate + NADP+ <=> Oxalosuccinate + NADPH + H+ (R01899, EC 1.1.1.42). Catalysed by isocitrate dehydrogenase: icd (CFBP1590__3283). Then: Oxalosuccinate <=> 2-Oxoglutarate + CO2 (R00268, EC 1.1.1.42). Catalysed by isocitrate dehydrogenase: icd. Alternatively: Isocitrate + NADP+ <=> 2-Oxoglutarate + CO2 + NADPH + H+ (R00267, EC 1.1.1.42). Catalysed by isocitrate dehydrogenase: icd.
(4) 2-Oxoglutarate + Enzyme N6-(lipoyl)lysine => [Dihydrolipoyllysine-residue succinyltransferase] S-succinyldihydrolipoyllysine. 2-Oxoglutarate + Thiamin diphosphate <=> 3-Carboxy-1-hydroxypropyl-ThPP + CO2 (R00621, EC 1.2.4.2). Catalysed by 2-oxoglutarate dehydrogenase E1 component: sucA (CFBP1590__2057). Then: 3-Carboxy-1-hydroxypropyl-ThPP + Enzyme N6-(lipoyl)lysine <=> [Dihydrolipoyllysine-residue succinyltransferase] S-succinyldihydrolipoyllysine + Thiamin diphosphate (R03316, EC 1.2.4.2). Catalysed by 2-oxoglutarate dehydrogenase E1 component: sucA. Alternatively: 2-Oxoglutarate + Enzyme N6-(lipoyl)lysine <=> [Dihydrolipoyllysine-residue succinyltransferase] S-succinyldihydrolipoyllysine + CO2 (R01700, EC 1.2.4.2). Catalysed by 2-oxoglutarate dehydrogenase E1 component: sucA.
(5) [Dihydrolipoyllysine-residue succinyltransferase] S-succinyldihydrolipoyllysine => Succinyl-CoA + Enzyme N6-(dihydrolipoyl)lysine. Succinyl-CoA + Enzyme N6-(dihydrolipoyl)lysine <=> CoA + [Dihydrolipoyllysine-residue succinyltransferase] S-succinyldihydrolipoyllysine (R02570, EC 2.3.1.61). Catalysed by 2-oxoglutarate dehydrogenase E2 component (dihydrolipoamide succinyltransferase): sucB (CFBP1590__2058).
(6) Enzyme N6-(dihydrolipoyl)lysine => Enzyme N6-(lipoyl)lysine. Enzyme N6-(dihydrolipoyl)lysine + NAD+ <=> Enzyme N6-(lipoyl)lysine + NADH + H+ (R07618, EC 1.8.1.4). Catalysed by dihydrolipoyl dehydrogenase: lpdG (CFBP1590__2059).
(7) Succinyl-CoA <=> Succinate. ATP + Succinate + CoA <=> ADP + Orthophosphate + Succinyl-CoA (R00405, EC 6.2.1.5). Catalysed by succinyl-CoA synthetase alpha subunit: sucD (CFBP1590__2061); succinyl-CoA synthetase beta subunit: sucC (CFBP1590__2060). Alternatively: Succinyl-CoA + Acetate <=> Acetyl-CoA + Succinate (R10343, EC 2.8.3.18). Catalysed by succinyl-CoA:acetate CoA-transferase: cat1 (CFBP1590__5331).
(8) Succinate <=> Fumarate. Quinone + Succinate <=> Hydroquinone + Fumarate (R02164, EC 1.3.5.1). Catalysed by succinate dehydrogenase flavoprotein subunit: sdhA (CFBP1590__2055); succinate dehydrogenase iron-sulfur subunit: sdhB (CFBP1590__2056); succinate dehydrogenase cytochrome b subunit: CFBP1590__2053.
(9) Fumarate <=> (S)-Malate. (S)-Malate <=> Fumarate + H2O (R01082, EC 4.2.1.2). Catalysed by fumarate hydratase, class I: CFBP1590__1240; fumarate hydratase, class II: fumC1 (CFBP1590__1118), fumC (CFBP1590__1605).
(10) (S)-Malate => Oxaloacetate. (S)-Malate + Quinone <=> Oxaloacetate + Hydroquinone (R00361, EC 1.1.5.4). Catalysed by malate dehydrogenase (quinone): mqo2 (CFBP1590__2515), mqo (CFBP1590__4381).

## Glycolysis, core module involving three-carbon compounds (module M00002, complete in this genome)
(1) Glycerone phosphate <=> D-Glyceraldehyde 3-phosphate. D-Glyceraldehyde 3-phosphate <=> Glycerone phosphate (R01015, EC 5.3.1.1). Catalysed by triosephosphate isomerase (TIM): tpiA (CFBP1590__4501).
(2) D-Glyceraldehyde 3-phosphate <=> 3-Phospho-D-glyceroyl phosphate. D-Glyceraldehyde 3-phosphate + Orthophosphate + NAD+ <=> 3-Phospho-D-glyceroyl phosphate + NADH + H+ (R01061, EC 1.2.1.12). Catalysed by glyceraldehyde 3-phosphate dehydrogenase (phosphorylating): CFBP1590__1955, gap (CFBP1590__4237).
(3) 3-Phospho-D-glyceroyl phosphate <=> 3-Phospho-D-glycerate. ATP + 3-Phospho-D-glycerate <=> ADP + 3-Phospho-D-glyceroyl phosphate (R01512, EC 2.7.2.3). Catalysed by phosphoglycerate kinase: pgk (CFBP1590_0508).
(4) 3-Phospho-D-glycerate <=> 2-Phospho-D-glycerate. 2-Phospho-D-glycerate <=> 3-Phospho-D-glycerate (R01518, EC 5.4.2.11, 5.4.2.12). Catalysed by 2,3-bisphosphoglycerate-independent phosphoglycerate mutase: gpmI (CFBP1590__5142); 2,3-bisphosphoglycerate-dependent phosphoglycerate mutase: CFBP1590__5091.
(5) 2-Phospho-D-glycerate <=> Phosphoenolpyruvate. 2-Phospho-D-glycerate <=> Phosphoenolpyruvate + H2O (R00658, EC 4.2.1.11). Catalysed by enolase 1/2/3: eno1 (CFBP1590__4025).
(6) Phosphoenolpyruvate => Pyruvate. ATP + Pyruvate <=> ADP + Phosphoenolpyruvate (R00200, EC 2.7.1.40). Catalysed by pyruvate kinase: pykA (CFBP1590__1242).

## Methylcitrate cycle (module M00982, complete in this genome)
(1) Oxaloacetate + Propanoyl-CoA <=> 2-Methylcitrate. 2-Methylcitrate + CoA <=> Propanoyl-CoA + Oxaloacetate + H2O (R00931, EC 2.3.3.5). Catalysed by 2-methylcitrate synthase: prpC.
(2) 2-Methylcitrate => 2-Methyl-trans-aconitate. 2-Methylcitrate <=> 2-Methyl-trans-aconitate + H2O (R11263, EC 4.2.1.117). Catalysed by 2-methylcitrate dehydratase (2-methyl-trans-aconitate forming): acnA (CFBP1590__2137).
(3) 2-Methyl-trans-aconitate => (Z)-But-2-ene-1,2,3-tricarboxylate. Reaction R11264.
(4) (Z)-But-2-ene-1,2,3-tricarboxylate <=> (2S,3R)-3-Hydroxybutane-1,2,3-tricarboxylate. (2S,3R)-3-Hydroxybutane-1,2,3-tricarboxylate <=> (Z)-But-2-ene-1,2,3-tricarboxylate + H2O (R04425, EC 4.2.1.99). Catalysed by aconitate hydratase 2 / 2-methylisocitrate dehydratase: acnB; aconitate hydratase A / 2-methylisocitrate dehydratase: acnA.
(5) (2S,3R)-3-Hydroxybutane-1,2,3-tricarboxylate <=> Succinate. (2S,3R)-3-Hydroxybutane-1,2,3-tricarboxylate <=> Pyruvate + Succinate (R00409, EC 4.1.3.30). Catalysed by isocitrate/methylisocitrate lyase: aceA (CFBP1590__3292); methylisocitrate lyase: prpB (CFBP1590__2135).
(6) Succinate <=> Fumarate. Reaction R02164 (sdhA, sdhB, CFBP1590__2053), as in step 8 of module M00009.
(7) Fumarate <=> (S)-Malate. Reaction R01082 (CFBP1590__1240, fumC1, fumC), as in step 9 of module M00009.
(8) (S)-Malate => Oxaloacetate. Reaction R00361 (mqo2, mqo), as in step 10 of module M00009.

## Entner-Doudoroff pathway, glucose-6P => glyceraldehyde-3P + pyruvate (module M00008, complete in this genome)
(1) beta-D-Glucose 6-phosphate => D-Glucono-1,5-lactone 6-phosphate. Reaction R02736 (zwf), as in step 1 of module M00004.
(2) D-Glucono-1,5-lactone 6-phosphate => 6-Phospho-D-gluconate. Reaction R02035 (pgl, CFBP1590__2628, CFBP1590__3753), as in step 2 of module M00004.
(3) 6-Phospho-D-gluconate => 2-Dehydro-3-deoxy-6-phospho-D-gluconate. 6-Phospho-D-gluconate <=> 2-Dehydro-3-deoxy-6-phospho-D-gluconate + H2O (R02036, EC 4.2.1.12). Catalysed by phosphogluconate dehydratase: edd (CFBP1590__4236).
(4) 2-Dehydro-3-deoxy-6-phospho-D-gluconate <=> D-Glyceraldehyde 3-phosphate + Pyruvate (R05605, EC 4.1.2.14). Catalysed by 2-dehydro-3-deoxyphosphogluconate aldolase / (4S)-4-hydroxy-2-oxoglutarate aldolase: eda (CFBP1590__4223).

## Glycine cleavage system (module M00621, complete in this genome)
(1) Glycine + Lipoylprotein <=> [Protein]-S8-aminomethyldihydrolipoyllysine + CO2 (R03425, EC 1.4.4.2). Catalysed by glycine cleavage system P protein (glycine dehydrogenase): gcvP (CFBP1590__4246).
(2) [Protein]-S8-aminomethyldihydrolipoyllysine + Tetrahydrofolate <=> Dihydrolipoylprotein + 5,10-Methylenetetrahydrofolate + Ammonia (R04125, EC 2.1.2.10). Catalysed by glycine cleavage system T protein (aminomethyltransferase): gcvT (CFBP1590_0313), gcvT (CFBP1590__4247).
(3) Dihydrolipoylprotein => Lipoylprotein. Dihydrolipoylprotein + NAD+ <=> Lipoylprotein + NADH + H+ (R03815, EC 1.8.1.4). Catalysed by dihydrolipoyl dehydrogenase: lpdG.
(4) From the substrate of step 2: Glycine + Tetrahydrofolate => Ammonia + 5,10-Methylenetetrahydrofolate. Glycine + Tetrahydrofolate + NAD+ <=> 5,10-Methylenetetrahydrofolate + Ammonia + CO2 + NADH + H+ (R01221, EC 1.4.1.27). Catalysed by glycine cleavage system P protein (glycine dehydrogenase): gcvP; dihydrolipoyl dehydrogenase: lpdG; glycine cleavage system T protein (aminomethyltransferase): gcvT; glycine cleavage system H protein: gcvH2 (CFBP1590_0314), gcvH1 (CFBP1590__4245).

## Serine biosynthesis, glycerate-3P => serine (module M00020, complete in this genome)
(1) 3-Phospho-D-glycerate => 3-Phosphonooxypyruvate. 3-Phospho-D-glycerate + NAD+ <=> 3-Phosphonooxypyruvate + NADH + H+ (R01513, EC 1.1.1.95). Catalysed by D-3-phosphoglycerate dehydrogenase / 2-oxoglutarate reductase: serA (CFBP1590__5120).
(2) 3-Phosphonooxypyruvate => O-Phospho-L-serine. O-Phospho-L-serine + 2-Oxoglutarate <=> 3-Phosphonooxypyruvate + L-Glutamate (R04173, EC 2.6.1.52). Catalysed by phosphoserine aminotransferase: serC (CFBP1590__1620).
(3) O-Phospho-L-serine => L-Serine. O-Phospho-L-serine + H2O <=> L-Serine + Orthophosphate (R00582, EC 3.1.3.3). Catalysed by phosphoserine phosphatase: CFBP1590__4780; phosphoserine / homoserine phosphotransferase: CFBP1590__2129.

## Cysteine biosynthesis, serine => cysteine (module M00021, complete in this genome)
(1) L-Serine => O-Acetyl-L-serine. L-Serine + Acetyl-CoA <=> O-Acetyl-L-serine + CoA (R00586, EC 2.3.1.30). Catalysed by serine O-acetyltransferase: CFBP1590__1748, cysE (CFBP1590__4161), srpH (CFBP1590__4992).
(2) O-Acetyl-L-serine + Hydrogen sulfide => L-Cysteine. O-Acetyl-L-serine + Hydrogen sulfide <=> L-Cysteine + Acetate (R00897, EC 2.5.1.47). Catalysed by cysteine synthase: cysK (CFBP1590__3913).

## Reductive pentose phosphate cycle (Calvin cycle) (module M00165, partly present)
(1) CO2 + D-Ribulose 1,5-bisphosphate => 3-Phospho-D-glycerate. Reaction R00024.
(2) 3-Phospho-D-glycerate <=> 3-Phospho-D-glyceroyl phosphate. Reaction R01512 (pgk), as in step 3 of module M00002.
(3) 3-Phospho-D-glyceroyl phosphate <=> D-Glyceraldehyde 3-phosphate. Reaction R01061 (CFBP1590__1955, gap), as in step 2 of module M00002.
(4) D-Glyceraldehyde 3-phosphate <=> Glycerone phosphate. Reaction R01015 (tpiA), as in step 1 of module M00002.
(5) D-Glyceraldehyde 3-phosphate + Glycerone phosphate <=> D-Fructose 1,6-bisphosphate. D-Fructose 1,6-bisphosphate <=> Glycerone phosphate + D-Glyceraldehyde 3-phosphate (R01068, EC 4.1.2.13). Catalysed by fructose-bisphosphate aldolase, class II: fba (CFBP1590_0512).
(6) D-Fructose 1,6-bisphosphate => D-Fructose 6-phosphate. D-Fructose 1,6-bisphosphate + H2O <=> D-Fructose 6-phosphate + Orthophosphate (R00762, EC 3.1.3.11). Catalysed by fructose-1,6-bisphosphatase I: fbp (CFBP1590__4958).
(7) D-Fructose 6-phosphate + D-Glyceraldehyde 3-phosphate <=> D-Erythrose 4-phosphate + D-Xylulose 5-phosphate. Reaction R01067 (tktA, CFBP1590__2734, CFBP1590__2735, CFBP1590__4182, CFBP1590__4183), as in step 8 of module M00004.
(8) D-Erythrose 4-phosphate + Glycerone phosphate => Sedoheptulose 1,7-bisphosphate. Sedoheptulose 1,7-bisphosphate <=> Glycerone phosphate + D-Erythrose 4-phosphate (R01829, EC 4.1.2.13). Catalysed by fructose-bisphosphate aldolase, class II: fba.
(9) From the product of step 7: D-Erythrose 4-phosphate + D-Fructose 6-phosphate <=> Sedoheptulose 7-phosphate + D-Glyceraldehyde 3-phosphate. Reaction R08575 (tal), as in step 7 of module M00004.
(10) From the product of step 8: Sedoheptulose 1,7-bisphosphate => Sedoheptulose 7-phosphate. Reaction R01845.
(11) Sedoheptulose 7-phosphate + D-Glyceraldehyde 3-phosphate <=> D-Ribose 5-phosphate + D-Xylulose 5-phosphate. Reaction R01641 (tktA, CFBP1590__2734, CFBP1590__2735, CFBP1590__4182, CFBP1590__4183), as in step 6 of module M00004.
(12) D-Ribose 5-phosphate <=> D-Ribulose 5-phosphate. Reaction R01056 (rpiA, CFBP1590__2695), as in step 5 of module M00004.
(13) From the product of step 11: D-Xylulose 5-phosphate <=> D-Ribulose 5-phosphate. Reaction R01529 (rpe), as in step 4 of module M00004.
(14) D-Ribulose 5-phosphate => D-Ribulose 1,5-bisphosphate. Reaction R01523.

## Glyoxylate cycle (module M00012, partly present)
(1) Acetyl-CoA + Oxaloacetate <=> Citrate. Reaction R00351 (gltA, prpC), as in step 1 of module M00009.
(2) Citrate => cis-Aconitate. Reaction R01325 (acnA, acnB), as in step 2 of module M00009.
(3) cis-Aconitate => Isocitrate. Reaction R01900 (acnA, acnB), as in step 2 of module M00009.
(4) Isocitrate => Glyoxylate. Isocitrate <=> Succinate + Glyoxylate (R00479, EC 4.1.3.1). Catalysed by isocitrate/methylisocitrate lyase: aceA.
(5) Acetyl-CoA + Glyoxylate <=> (S)-Malate. (S)-Malate + CoA <=> Acetyl-CoA + H2O + Glyoxylate (R00472, EC 2.3.3.9). Catalysed by malate synthase: glcB1 (CFBP1590_0551), glcB2 (CFBP1590__3441).
(6) (S)-Malate <=> Oxaloacetate. Reaction R00342.

## C4-dicarboxylic acid cycle, phosphoenolpyruvate carboxykinase type (module M00170, partly present)
(1) Phosphoenolpyruvate => Oxaloacetate. Orthophosphate + Oxaloacetate <=> H2O + Phosphoenolpyruvate + CO2 (R00345, EC 4.1.1.31). Catalysed by phosphoenolpyruvate carboxylase: ppc (CFBP1590__4074).
(2) Oxaloacetate <=> L-Aspartate. Reaction R00355.
(3) L-Aspartate <=> Oxaloacetate. Reaction R00355.
(4) Oxaloacetate => Phosphoenolpyruvate. ATP + Oxaloacetate <=> ADP + Phosphoenolpyruvate + CO2 (R00341, EC 4.1.1.49). Catalysed by phosphoenolpyruvate carboxykinase (ATP): pckA (CFBP1590_0332).

## Further reactions
- Acetyl-CoA => Malonyl-CoA. ATP + Acetyl-CoA + HCO3- <=> ADP + Orthophosphate + Malonyl-CoA (R00742, EC 6.4.1.2). Catalysed by acetyl-CoA carboxylase, biotin carboxylase subunit: accC (CFBP1590_0869); acetyl-CoA carboxylase carboxyl transferase subunit alpha: accA (CFBP1590__4030); acetyl-CoA carboxylase carboxyl transferase subunit beta: accD (CFBP1590__3795); acetyl-CoA carboxylase biotin carboxyl carrier protein: accB (CFBP1590_0870); acetyl-CoA/propionyl-CoA/long-chain acyl-CoA carboxylase, biotin carboxylase, biotin carboxyl carrier protein: bccA (CFBP1590__3636).
- 3-Hydroxypropionyl-CoA => Propenoyl-CoA. 3-Hydroxypropionyl-CoA <=> Propenoyl-CoA + H2O (R03045, EC 4.2.1.17). Catalysed by 3-hydroxyacyl-CoA dehydrogenase / enoyl-CoA hydratase / 3-hydroxybutyryl-CoA epimerase / enoyl-CoA isomerase: fadB (CFBP1590__3394).
- Propanoyl-CoA => (S)-Methylmalonyl-CoA. ATP + Propanoyl-CoA + HCO3- <=> ADP + Orthophosphate + (S)-Methylmalonyl-CoA (R01859, EC 6.4.1.3). Catalysed by acetyl-CoA/propionyl-CoA/long-chain acyl-CoA carboxylase, biotin carboxylase, biotin carboxyl carrier protein: bccA.
- (S)-Methylmalonyl-CoA => (R)-Methylmalonyl-CoA. (R)-Methylmalonyl-CoA <=> (S)-Methylmalonyl-CoA (R02765, EC 5.1.99.1). Catalysed by methylmalonyl-CoA/ethylmalonyl-CoA epimerase: CFBP1590_0609.
- Crotonoyl-CoA <=> (S)-3-Hydroxybutanoyl-CoA. (S)-3-Hydroxybutanoyl-CoA <=> Crotonoyl-CoA + H2O (R03026, EC 4.2.1.17). Catalysed by 3-hydroxyacyl-CoA dehydrogenase / enoyl-CoA hydratase / 3-hydroxybutyryl-CoA epimerase / enoyl-CoA isomerase: fadB.
- (S)-3-Hydroxybutanoyl-CoA <=> Acetoacetyl-CoA. (S)-3-Hydroxybutanoyl-CoA + NAD+ <=> Acetoacetyl-CoA + NADH + H+ (R01975, EC 1.1.1.35). Catalysed by 3-hydroxyacyl-CoA dehydrogenase / enoyl-CoA hydratase / 3-hydroxybutyryl-CoA epimerase / enoyl-CoA isomerase: fadB.
- Acetoacetyl-CoA <=> Acetyl-CoA. 2 Acetyl-CoA <=> CoA + Acetoacetyl-CoA (R00238, EC 2.3.1.9). Catalysed by acetyl-CoA C-acetyltransferase: fadI (CFBP1590_0905), CFBP1590__2439, CFBP1590__2833, atoB (CFBP1590__4487).
- Pyruvate => Phosphoenolpyruvate. ATP + Pyruvate + H2O <=> AMP + Phosphoenolpyruvate + Orthophosphate (R00199, EC 2.7.9.2). Catalysed by pyruvate, water dikinase: ppsA (CFBP1590__2140).
- (R)-3-Hydroxybutanoyl-CoA <=> Crotonoyl-CoA. (R)-3-Hydroxybutanoyl-CoA <=> Crotonoyl-CoA + H2O (R03027, EC 4.2.1.55). Catalysed by 3-hydroxybutyryl-CoA dehydratase: CFBP1590__1461.
- (2S)-Ethylmalonyl-CoA <=> (2R)-Ethylmalonyl-CoA (R09979, EC 5.1.99.1). Catalysed by methylmalonyl-CoA/ethylmalonyl-CoA epimerase: CFBP1590_0609.
- Pyruvate => Oxaloacetate. ATP + Pyruvate + HCO3- <=> ADP + Orthophosphate + Oxaloacetate (R00344, EC 6.4.1.1). Catalysed by pyruvate carboxylase subunit A: cfiB (CFBP1590__5378); pyruvate carboxylase subunit B: pycB (CFBP1590__5377).
- alpha-D-Glucose => alpha-D-Glucose 6-phosphate. ATP + alpha-D-Glucose <=> ADP + alpha-D-Glucose 6-phosphate (R01786, EC 2.7.1.2). Catalysed by glucokinase: glk (CFBP1590__4235).
- Hydrogen peroxide => Oxygen. 2 Hydrogen peroxide <=> Oxygen + 2 H2O (R00009, EC 1.11.1.6). Catalysed by catalase: katE (CFBP1590_0147), cat (CFBP1590_0761), katB (CFBP1590__3467).
- Glycine => L-Serine. 5,10-Methylenetetrahydrofolate + Glycine + H2O <=> Tetrahydrofolate + L-Serine (R00945, EC 2.1.2.1). Catalysed by glycine hydroxymethyltransferase: glyA2 (CFBP1590_0528), glyA1 (CFBP1590_0995).
- Hydroxypyruvate => D-Glycerate. D-Glycerate + NAD+ <=> Hydroxypyruvate + NADH + H+ (R01388, EC 1.1.1.29). Catalysed by glycerate dehydrogenase: CFBP1590__4370.
- (S)-Malate <=> Pyruvate. (S)-Malate + NAD+ <=> Pyruvate + CO2 + NADH + H+ (R00214, EC 1.1.1.38). Catalysed by malate dehydrogenase (oxaloacetate-decarboxylating): maeA (CFBP1590__3936).
- Acetyl phosphate <=> Acetyl-CoA. Acetyl-CoA + Orthophosphate <=> CoA + Acetyl phosphate (R00230, EC 2.3.1.8). Catalysed by phosphate acetyltransferase: pta (CFBP1590__4350).
- Acetate => Acetyl-CoA. ATP + Acetate + CoA <=> AMP + Diphosphate + Acetyl-CoA (R00235, EC 6.2.1.1). Catalysed by acetyl-CoA synthetase: acsA (CFBP1590__3564), acsA2 (CFBP1590__4485).
- 10-Formyltetrahydrofolate => 5,10-Methenyltetrahydrofolate. 5,10-Methenyltetrahydrofolate + H2O <=> 10-Formyltetrahydrofolate + H+ (R01655, EC 3.5.4.9). Catalysed by methylenetetrahydrofolate dehydrogenase (NADP+) / methenyltetrahydrofolate cyclohydrolase: folD2 (CFBP1590__2286), folD1 (CFBP1590__3718).
- 5,10-Methenyltetrahydrofolate => 5,10-Methylenetetrahydrofolate. 5,10-Methylenetetrahydrofolate + NADP+ <=> 5,10-Methenyltetrahydrofolate + NADPH (R01220, EC 1.5.1.5). Catalysed by methylenetetrahydrofolate dehydrogenase (NADP+) / methenyltetrahydrofolate cyclohydrolase: folD2, folD1.
- 5,10-Methylenetetrahydrofolate => 5-Methyltetrahydrofolate. 5-Methyltetrahydrofolate + NAD+ <=> 5,10-Methylenetetrahydrofolate + NADH + H+ (R07168, EC 1.5.1.54). Catalysed by methylenetetrahydrofolate reductase (NADH): metF (CFBP1590_0479).
- 3-Oxopropanoate => Acetyl-CoA. 3-Oxopropanoate + CoA + NAD+ <=> Acetyl-CoA + CO2 + NADH + H+ (R00705, EC 1.2.1.18, 1.2.1.27). Catalysed by malonate-semialdehyde dehydrogenase (acetylating) / methylmalonate-semialdehyde dehydrogenase: mmsA (CFBP1590_0938), ALDH6A1 (CFBP1590_0949), mmsA (CFBP1590__3374).
- 3-Oxopropanoate => Acetyl-CoA. 3-Oxopropanoate + CoA + NADP+ <=> Acetyl-CoA + CO2 + NADPH + H+ (R00706, EC 1.2.1.18). Catalysed by malonate-semialdehyde dehydrogenase (acetylating) / methylmalonate-semialdehyde dehydrogenase: mmsA, ALDH6A1.
- 2-Dehydro-3-deoxy-D-gluconate => 2-Dehydro-3-deoxy-6-phospho-D-gluconate. ATP + 2-Dehydro-3-deoxy-D-gluconate <=> ADP + 2-Dehydro-3-deoxy-6-phospho-D-gluconate (R01541, EC 2.7.1.45). Catalysed by 2-dehydro-3-deoxygluconokinase: kdgK (CFBP1590__2647).
- (S)-Malate <=> Pyruvate + CO2. (S)-Malate + NADP+ <=> Pyruvate + CO2 + NADPH + H+ (R00216, EC 1.1.1.40). Catalysed by malate dehydrogenase (oxaloacetate-decarboxylating)(NADP+): maeB (CFBP1590__4921).
- D-Ribose 5-phosphate <=> 5-Phospho-alpha-D-ribose 1-diphosphate. ATP + D-Ribose 5-phosphate <=> AMP + 5-Phospho-alpha-D-ribose 1-diphosphate (R01049, EC 2.7.6.1). Catalysed by ribose-phosphate pyrophosphokinase: prs (CFBP1590__4413).
- Pyruvate => Acetyl-CoA. Pyruvate + CoA + NAD+ <=> Acetyl-CoA + CO2 + NADH + H+ (R00209, EC 1.2.1.104). Catalysed by pyruvate dehydrogenase E1 component: pdhA (CFBP1590__3864), aceE (CFBP1590__4820); dihydrolipoyl dehydrogenase: lpdG; pyruvate dehydrogenase E2 component (dihydrolipoyllysine-residue acetyltransferase): aceF (CFBP1590__4821).
- D-Glyceraldehyde 3-phosphate => 3-Phospho-D-glycerate. D-Glyceraldehyde 3-phosphate + NADP+ + H2O <=> 3-Phospho-D-glycerate + NADPH + H+ (R01058, EC 1.2.1.9). Catalysed by glyceraldehyde-3-phosphate dehydrogenase (NADP+): CFBP1590__2364.
- 2-Oxoglutarate => Succinyl-CoA. 2-Oxoglutarate + CoA + NAD+ <=> Succinyl-CoA + CO2 + NADH + H+ (R08549, EC 1.2.1.105). Catalysed by 2-oxoglutarate dehydrogenase E1 component: sucA; dihydrolipoyl dehydrogenase: lpdG; 2-oxoglutarate dehydrogenase E2 component (dihydrolipoamide succinyltransferase): sucB.
- alpha-D-Glucose 6-phosphate <=> beta-D-Fructose 6-phosphate (R02740, EC 5.3.1.9). Catalysed by glucose-6-phosphate isomerase: pgi.
- L-Serine => Ammonia + Pyruvate. L-Serine <=> Pyruvate + Ammonia (R00220, EC 4.3.1.17, 4.3.1.19). Catalysed by L-serine dehydratase: sdaA (CFBP1590__1756); threonine dehydratase: ilvA (CFBP1590__3787), ilvA (CFBP1590__4593), ilvA (CFBP1590__5114).
- D-Gluconic acid => 6-Phospho-D-gluconate. ATP + D-Gluconic acid <=> ADP + 6-Phospho-D-gluconate (R01737, EC 2.7.1.12). Catalysed by gluconokinase: CFBP1590__3444.
- Formaldehyde => Formate. S-Formylglutathione + H2O <=> Formate + Glutathione (R00527, EC 3.1.2.12). Catalysed by S-formylglutathione hydrolase: yeiG (CFBP1590__4020).
- Formaldehyde => Formate. Formaldehyde + NAD+ + H2O <=> Formate + NADH + H+ (R00604, EC 1.2.1.46). Catalysed by glutathione-independent formaldehyde dehydrogenase: fdhA (CFBP1590_0534), fdhA (CFBP1590__2539).
- Formaldehyde => Formate. S-(Hydroxymethyl)glutathione + NAD+ <=> S-Formylglutathione + NADH + H+ (R06983, EC 1.1.1.284). Catalysed by S-(hydroxymethyl)glutathione dehydrogenase / alcohol dehydrogenase: frmA (CFBP1590__4021).
- Formamide => Formate + Ammonia. Formamide + H2O <=> Formate + Ammonia (R00524, EC 3.5.1.49). Catalysed by formamidase: fmdA (CFBP1590__3594), amiF (CFBP1590__4587).
- Links beta-D-Glucose and D-Glucono-1,5-lactone. beta-D-Glucose + NAD+ <=> D-Glucono-1,5-lactone + NADH + H+ (R01520, EC 1.1.1.47). Catalysed by glucose 1-dehydrogenase: gdhB (CFBP1590__3129).
- D-Glucono-1,5-lactone => D-Gluconic acid. D-Glucono-1,5-lactone + H2O <=> D-Gluconic acid (R01519, EC 3.1.1.17). Catalysed by gluconolactonase: CFBP1590__2317.
- Links beta-D-Glucose and D-Glucono-1,5-lactone. beta-D-Glucose + NADP+ <=> D-Glucono-1,5-lactone + NADPH + H+ (R01521, EC 1.1.1.47). Catalysed by glucose 1-dehydrogenase: gdhB.

## Modules complete in this genome
- Serine biosynthesis, glycerate-3P => serine (M00020)
- Cysteine biosynthesis, serine => cysteine (M00021)
- Citrate cycle, first carbon oxidation, oxaloacetate => 2-oxoglutarate (M00010)
- Citrate cycle, second carbon oxidation, 2-oxoglutarate => oxaloacetate (M00011)
- Glycolysis, core module involving three-carbon compounds (M00002)
- Pentose phosphate pathway (Pentose phosphate cycle) (M00004)
- PRPP biosynthesis, ribose-5P => PRPP (M00005)
- Pentose phosphate pathway, oxidative phase, glucose-6P => ribulose-5P (M00006)
- Pentose phosphate pathway, non-oxidative phase, fructose-6P => ribose-5P (M00007)
- Entner-Doudoroff pathway, glucose-6P => glyceraldehyde-3P + pyruvate (M00008)
- Citrate cycle (TCA cycle, Krebs cycle) (M00009)
- Glycine cleavage system (M00621)
- Pyruvate oxidation, pyruvate => acetyl-CoA (M00307)
- Methylcitrate cycle (M00982)
